One subsystem of L_lactis_NZ9000 (DriesClose/Validation-PaRMMoSaHN), a genome-scale metabolic model of an organism or community that the file does not name: 3 reactions and 1 gene.

1. rxn04674, EC 2.1.1.163
   S-Adenosyl-L-methionine + Demethylphylloquinone → H+ + S-Adenosyl-homocysteine + Vitamin K1  (cytosol)
   Genes: KDHFCO_03975

2. S-adenosylmethione:2-demthylmenaquinole methyltransferase (menaquinone 8), EC 2.1.1.163
   S-Adenosyl-L-methionine + 2-Demethylmenaquinol 8 → H+ + S-Adenosyl-homocysteine + Menaquinol 8  (cytosol)
   Genes: KDHFCO_03975

3. RXN-9220, EC 2.1.1.163
   S-Adenosyl-L-methionine + 2-[(2E,6E,10E,14E,18E)-3,7,11,15,19,23-hexamethyltetracosa-2,6,10,14,18,22-hexaen-1-yl]naphthalene-1,4-diol → H+ + S-Adenosyl-homocysteine + Menaquinol6  (cytosol)
   Genes: KDHFCO_03975

Subsystem: menaquinol-9 biosynthesis